# De Novo Triacylglycerol Biosynthesis TG(i-22:0/a-15:0/i-16:0) (SMP0111608, PW112651)

Organism: Bos taurus
Category: Metabolite Pathway / Metabolic
Propagated by homology from SMP0042007

## Steps
1. NADH + Dihydroxyacetone phosphate + Hydrogen Ion => NAD + Glycerol 3-phosphate; catalyst: Glycerol-3-phosphate dehydrogenase [NAD(+)], cytoplasmic (GPD1)
2. Isodocosanoyl-CoA + Glycerol 3-phosphate => Coenzyme A + LPA(i-22:0/0:0); catalyst: Dihydroxyacetone phosphate acyltransferase (GNPAT)
3. Transport: LPA(i-22:0/0:0) [Mitochondrial Outer Membrane] => LPA(i-22:0/0:0) [Endoplasmic Reticulum Membrane]
4. Anteisopentadecanoyl-CoA + LPA(i-22:0/0:0) => Coenzyme A + PA(i-22:0/a-15:0); catalyst: 1-acyl-sn-glycerol-3-phosphate acyltransferase alpha (AGPAT1)
5. Water + PA(i-22:0/a-15:0) => DG(i-22:0/a-15:0/0:0) + Phosphate; catalyst: Lipin 1 (LPIN1)
6. DG(i-22:0/a-15:0/0:0) + Isohexadecanoyl-CoA => Coenzyme A + TG(i-22:0/a-15:0/i-16:0); catalyst: Diacylglycerol O-acyltransferase 1 (DGAT1)

## Linked pathways
Glycolysis via Dihydroxyacetone phosphate

## Proteins
Glycerol-3-phosphate dehydrogenase [NAD(+)], cytoplasmic (GPD1, Q5EA88); Dihydroxyacetone phosphate acyltransferase (GNPAT, A4IF87); Lipin 1 (LPIN1, E1BPE8); Diacylglycerol O-acyltransferase 1 (DGAT1, Q8MK44); 1-acyl-sn-glycerol-3-phosphate acyltransferase alpha (AGPAT1, Q95JH2)

## Metabolites
Anteisopentadecanoyl-CoA; Coenzyme A; DG(i-22:0/a-15:0/0:0); Dihydroxyacetone phosphate; Glycerol 3-phosphate; Hydrogen Ion; Isodocosanoyl-CoA; Isohexadecanoyl-CoA; LPA(i-22:0/0:0); NAD; NADH; PA(i-22:0/a-15:0); Phosphate; TG(i-22:0/a-15:0/i-16:0); Water

## Summary
A triglyceride (TG, triacylglycerol, TAG, or triacylglyceride) is an ester derived from glycerol and three fatty acids. Triglycerides are the main constituents of body fat in humans and other animals, as well as vegetable fat. They are also present in the blood to enable the bidirectional transference of adipose fat and blood glucose from the liver, and are a major component of human skin oils (Wikipedia). De novo biosynthesis of triglycerides is also known as the phosphatidic acid pathway, and it is mainly associated with the liver and adipose tissue. All membrane-localized enzymes are coloured dark green in the image. First, dihydroxyacetone phosphate (or glycerone phosphate) from glycolysis is used by the cytosolic enzyme glycerol-3-phosphate dehydrogenase [NAD(+)] to synthesize sn-glycerol 3-phosphate. Second, the mitochondrial outer membrane enzyme glycerol-3-phosphate acyltransferase esterifies an acyl-group to the sn-1 position of sn-glycerol 3-phosphate to form 1-acyl-sn-glycerol 3-phosphate (lysophosphatidic acid or LPA). The next three steps are localized to the endoplasmic reticulum membrane. The enzyme 1-acyl-sn-glycerol-3-phosphate acyltransferase converts LPA into phosphatidic acid (1,2-diacyl-sn-glycerol 3-phosphate) by esterifying an acyl-group to the sn-2 position of the glycerol backbone. Next, magnesium-dependent phosphatidate phosphatase catalyzes the conversion of phosphatidic acid into diacylglycerol. Last, the enzyme diacylglycerol O-acyltransferase synthesizes triacylglycerol from diacylglycerol and a fatty acyl-CoA.

## References
PMID 8944226, PMID 16305752, PMID 11860120, PMID 19393038, PMID 11827942, PMID 12077321